Path2Models BMID000000140434: Glutathione metabolism
Organism: Pseudomonas fluorescens (strain SBW25)
19 reactions and 39 genes.
The model assigns no subsystems; reactions are grouped by the KEGG pathway of their KEGG reaction, so a group may be only a fragment of its pathway. Arrows are two-way because the pipeline did not curate directions.

reaction | equation | compartment | EC | gene rule | PMID
6-phospho-D-gluconate:NADP+ 2-oxidoreductase | H(+) + 6-phospho-2-dehydro-D-gluconate(3-) + NADPH <-> 6-phosphonatooxy-D-gluconate + NADP(+) | intracellular | 1.1.1.43 | PFLU2712 | -
6-phospho-D-gluconate:NADP+ 2-oxidoreductase (decarboxylating) | CO(2) + D-ribulose 5-phosphate(2-) + NADPH <-> 6-phosphonatooxy-D-gluconate + NADP(+) | intracellular | 1.1.1.-, 1.1.1.44 | PFLU2691 or MetaCyc_GBYM_2308_MONOMER | -
D-glucose-6-phosphate:NADP+ 1-oxidoreductase | H(+) + 6-O-phosphono-D-glucono-1,5-lactone + NADPH <-> NADP(+) + beta-D-glucose 6-phosphate(2-) | intracellular | 1.1.1.49 | PFLU2692 or PFLU4838 or MetaCyc_GBYM_2309_MONOMER or MetaCyc_GBYM_4398_MONOMER | -
Isocitrate:NADP+ oxidoreductase (decarboxylating) | CO(2) + 2-oxoglutarate + NADPH <-> NADP(+) + isocitrate(3-) | intracellular | 1.1.1.42 | PFLU3808 or PFLU3809 | -
glutathione:NADP+ oxidoreductase | H(+) + glutathione disulfide(2-) + NADPH <-> NADP(+) + 2 glutathione | intracellular | 1.6.4.2, 1.8.1.7 | PFLU2986 or MetaCyc_GBYM_2600_MONOMER | -
glutathione:hydrogen-peroxide oxidoreductase | hydrogen peroxide + 2 glutathione <-> glutathione disulfide(2-) + 2 H2O | intracellular | 1.11.1.9 | PFLU1734 or PFLU4478 or PFLU5166 or MetaCyc_GBYM_5708_MONOMER | -
glutathione:lipid-hydroperoxide oxidoreductase | lipid + glutathione disulfide(2-) + 2 H2O <-> alkyl hydroperoxide + 2 glutathione | intracellular | 1.11.1.12 | - | -
gamma-L-glutamyl-L-cysteine:glycine ligase (ADP-forming) | H(+) + glutathione + ADP + phosphate <-> glycine + ATP + L-gamma-glutamyl-L-cysteinate(1-) | intracellular | 6.3.2.3 | PFLU5753 or MetaCyc_GBYM_5713_MONOMER | -
L-glutamate:L-cysteine gamma-ligase (ADP-forming) | H(+) + L-gamma-glutamyl-L-cysteinate(1-) + ADP + phosphate <-> ATP + L-cysteine zwitterion + L-glutamate | intracellular | 6.3.2.2 | PFLU0256 or MetaCyc_GBYM_5712_MONOMER | -
L-cysteinylglycine dipeptidase | H2O + L-cysteinylglycine <-> glycine + L-cysteine zwitterion | intracellular | 3.4.11.1, 3.4.11.2, 3.4.11.23, 3.4.13.-, 3.4.13.18, 3.4.13.3 | PFLU2681 or PFLU1055 or MetaCyc_GBYM_2299_MONOMER | -
R04951 | H2O + R-S-Cysteinylglycine <-> S-alkyl-L-cysteine + glycine | intracellular | 3.4.11.1, 3.4.11.2, 3.4.11.23, 3.4.13.- | PFLU2681 or PFLU1055 | -
(5-Glutamyl)-peptide:amino-acid 5-glutamyltransferase | H2O + R-S-Glutathione <-> H(+) + R-S-Cysteinylglycine + L-glutamate | intracellular | 2.3.2.2 | PFLU0707 or PFLU2805 or PFLU3186 or PFLU4096 | -
glutathione gamma-glutamylaminopeptidase | H2O + glutathione <-> L-cysteinylglycine + L-glutamate | intracellular | 2.3.2.2, 3.4.11.4, 3.4.19.13 | PFLU0707 or PFLU2805 or PFLU3186 or PFLU4096 | -
glutathione:L-amino-acid 5-glutamyltransferase | H(+) + an L-amino acid + glutathione <-> 5-L-glutamyl amino acid + L-cysteinylglycine | intracellular | 2.3.2.2 | PFLU0707 or PFLU2805 or PFLU3186 or PFLU4096 or MetaCyc_GBYM_2796_MONOMER or MetaCyc_GBYM_3687_MONOMER or MetaCyc_GBYM_2420_MONOMER | -
(5-L-Glutamyl)-L-amino-acid 5-glutamyltransferase (cyclizing) | H(+) + an L-amino acid + 5-oxo-L-prolinate <-> 5-L-glutamyl amino acid | intracellular | 2.3.2.4 | - | -
5-oxo-L-proline amidohydrolase (ATP-hydrolysing) | 2 H2O + ATP + 5-oxo-L-prolinate <-> H(+) + ADP + L-glutamate + phosphate | intracellular | 3.5.2.9 | - | -
RX:glutathione R-transferase | hexyl group + R-S-Glutathione <-> glutathione + RX | intracellular | 2.5.1.18 | PFLU1315 or PFLU2145 or PFLU4253 or PFLU4352 or PFLU4815 or PFLU4821 or PFLU5937 | -
gamma-L-glutamyl-L-cysteinyl-glycine:spermidine ligase (ADP-forming) | H(+) + glutathionylspermidinium(2+) + ADP + phosphate <-> spermidine(3+) + ATP + glutathione | intracellular | 6.3.1.8, 6.3.1.9 | MetaCyc_GBYM_6451_MONOMER | -
L-ornithine carboxy-lyase (putrescine-forming) | H(+) + L-ornithinium(1+) <-> putrescine + CO(2) | intracellular | 4.1.1.17 | PFLU0811 or MetaCyc_GBYM_822_MONOMER | -

Genes: PFLU2712, PFLU2691, MetaCyc_GBYM_2308_MONOMER, PFLU2692, PFLU4838, MetaCyc_GBYM_2309_MONOMER, MetaCyc_GBYM_4398_MONOMER, PFLU0811, MetaCyc_GBYM_822_MONOMER, PFLU2681, PFLU1055, PFLU0707, PFLU2805, PFLU3186, PFLU4096, PFLU1734, PFLU4478, PFLU5166, MetaCyc_GBYM_5708_MONOMER, PFLU3808, PFLU3809, PFLU5753, MetaCyc_GBYM_5713_MONOMER, PFLU0256, MetaCyc_GBYM_5712_MONOMER, MetaCyc_GBYM_2299_MONOMER, MetaCyc_GBYM_2796_MONOMER, MetaCyc_GBYM_3687_MONOMER, MetaCyc_GBYM_2420_MONOMER, PFLU1315, PFLU2145, PFLU4253, PFLU4352, PFLU4815, PFLU4821, PFLU5937, PFLU2986, MetaCyc_GBYM_2600_MONOMER, MetaCyc_GBYM_6451_MONOMER